2702.467 (emmamglass/bacterialvaginosis_interactions): Drug metabolism - other enzymes
Organism: Gardnerella vaginalis
4 reactions and 2 genes.
The model file names no subsystems; reactions are grouped by the subsystem or pathway that their identifiers have in BiGG, VMH, KEGG or MetaCyc, so a group may be only a fragment of its pathway.
The model names genes by KEGG entries, such as gvg:HMPREF0421_20441. These are probably homologs, not this organism's own genes.

- 6-Methylmercaptopurine + PRPP ⇌ 6-Methylthioinosine-5'-monophosphate + PPi + H+ in the cytosol. 6-Methylthiopurine 5'-Monophosphate Ribonucleotide:Diphosphate Phospho-D-Ribosyltransferase (EC 2.4.2.8), encoded by gvg:HMPREF0421_20441.
- Mercaptopurine + PRPP ⇌ 6-Thioinosine 5'-monophosphate + PPi + H+ in the cytosol. 6-Thioinosine 5'-Monophosphate:Diphosphate Phospho-D-Ribosyltransferase (EC 2.4.2.8), encoded by gvg:HMPREF0421_20441.
- H2O + NAD + 6-Thioinosine 5'-monophosphate ⇌ 6-Thioxanthine 5'-monophosphate + NADH + H+ in the cytosol. 6-thioinosine 5'-monophosphate:NAD+ oxidoreductase (EC 1.1.1.205), encoded by gvh:HMPREF9231_0768.
- Thioguanine + PRPP ⇌ 6-Thioguanosine monophosphate + PPi + H+ in the cytosol. 6-Thioguanosine Monophosphate:Diphosphate Phospho-D-Ribosyltransferase (EC 2.4.2.8), encoded by gvg:HMPREF0421_20441.

Genes: gvg:HMPREF0421_20441, gvh:HMPREF9231_0768